SRR9274984.asm1 (Gibbons-Lab/2021_microbiome_course_data): Nucleotide Salvage Pathway
Organism: an organism or community that the file does not name
81 reactions and 44 genes.
The model file names no subsystems; reactions are grouped by the subsystem or pathway that their identifiers have in BiGG, VMH, KEGG or MetaCyc, so a group may be only a fragment of its pathway.

reaction | equation | compartment | EC | gene rule | PMID
ADK1: Adenylate kinase | AMP + ATP <=> 2 ADP | cytosol | 2.7.4.3 | k141_14_34 | -
ADK3: Adentylate kinase (GTP) | AMP + GTP <=> ADP + GDP | cytosol | 2.7.4.10, 2.7.4.4 | k141_14_34 | -
ADNCYC: Adenylate cyclase | ATP => CAMP + Diphosphate | cytosol | 4.6.1.1 | k141_105_13 | -
PDE1: 3',5'-cyclic-nucleotide phosphodiesterase | CAMP + H2O => AMP + H+ | cytosol | 3.1.4.17, 3.1.4.53 | - | -
ADNK1: Adenosine kinase | Adenosine + ATP => ADP + AMP + H+ | cytosol | 2.7.1.20, 2.7.1.74 | k141_14_34 | -
ADPRDP: ADPribose diphosphatase | ADPribose + H2O => AMP + 2 H+ + Alpha-D-Ribose 5-phosphate | cytosol | 3.6.1.13 | k141_46_52 or k141_46_56 | -
ADPT: Adenine phosphoribosyltransferase | Adenine + 5-Phospho-alpha-D-ribose 1-diphosphate => AMP + Diphosphate | cytosol | 2.4.2.7, 2.4.2.8 | k141_70_8 or k141_76_33 | -
AP4AS: Ap4A synthetase | 2 ATP + H+ => P1,P4-Bis(5'-adenosyl) tetraphosphate + Diphosphate | cytosol | 2.7.7 | k141_76_5 | -
AP4AH: Ap4A hydrolase | P1,P4-Bis(5'-adenosyl) tetraphosphate + H2O => 2 ADP + 2 H+ | cytosol | 3.6.1.41 | - | -
ATPHs: ATP amine hydrolysis (spontaneous) | ATP + H2O + H+ => ITP + Ammonium | cytosol | 3.5.4.17, 3.5.4.18 | none (spontaneous) | -
ADK4: Adentylate kinase (ITP) | AMP + ITP <=> ADP + IDP | cytosol | - | k141_14_34 | -
NTPP9: Nucleoside triphosphate pyrophosphorylase (itp) | H2O + ITP => H+ + IMP + Diphosphate | cytosol | 3.6.1.-, 3.6.1.8, 3.6.1.9 | k141_31_24 or k141_90_7 | -
CSND: Cytosine deaminase | Cytosine + H2O + H+ => Ammonium + Uracil | cytosol | 3.5.4.1 | k141_41_14 or k141_53_9 | -
DURADx: Dihydrouracil dehydrogenase (NAD) | 5,6-dihydrouracil + Nicotinamide adenine dinucleotide <=> H+ + Nicotinamide adenine dinucleotide - reduced + Uracil | cytosol | 1.3.1.1 | k141_32_63 | -
PYNP2r: Pyrimidine-nucleoside phosphorylase (uracil) | Phosphate + Uridine <=> Alpha-D-Ribose 1-phosphate + Uracil | cytosol | 2.4.2.2, 2.4.2.3 | - | -
UPPRT: Uracil phosphoribosyltransferase | 5-Phospho-alpha-D-ribose 1-diphosphate + Uracil => Diphosphate + UMP | cytosol | 2.4.2.9 | k141_13_37 | -
UMPK: UMP kinase | ATP + UMP <=> ADP + UDP | cytosol | 2.7.4.14, 2.7.4.22, 2.7.4.4 | k141_44_54 or k141_56_16 or (k141_44_54 and k141_56_16) | -
CYTK1: Cytidylate kinase (CMP) | ATP + CMP <=> ADP + CDP | cytosol | 2.7.4.14, 2.7.4.25 | k141_44_54 | -
NDPK3: Nucleoside-diphosphate kinase (ATP:CDP) | ATP + CDP <=> ADP + CTP | cytosol | 2.7.4.6 | k141_14_34 | -
NTP5: Nucleoside-triphosphatase (CTP) | CTP + H2O => CDP + H+ + Phosphate | cytosol | 3.6.1.15, 3.6.1.5 | k141_90_6 | -
PYK4: Pyruvate kinase(4) | CDP + H+ + Phosphoenolpyruvate => CTP + Pyruvate | cytosol | 2.7.1.40 | k141_46_51 | -
NTPP4: Nucleoside triphosphate pyrophosphorylase (ctp) | CTP + H2O => CMP + H+ + Diphosphate | cytosol | 3.6.1.65, 3.6.1.8, 3.6.1.9 | k141_32_55 or k141_43_26 | -
RNTR3: Ribonucleoside triphosphate reductase  CTP | CTP + Reduced thioredoxin => DCTP + H2O + Oxidized thioredoxin | cytosol | 1.17.4.2 | k141_38_3 or k141_90_61 or (k141_38_2 and k141_38_3) | -
DCTPD: DCTP deaminase | DCTP + H2O + H+ => DUTP + Ammonium | cytosol | 3.5.4.13 | k141_41_18 | -
DUTPDP: DUTP diphosphatase | DUTP + H2O => DUMP + H+ + Diphosphate | cytosol | 3.6.1.-, 3.6.1.23, 3.6.1.9 | k141_31_24 or k141_56_46 or k141_90_7 | -
TMDS: Thymidylate synthase | DUMP + 5,10-Methylenetetrahydrofolate => 7,8-Dihydrofolate + DTMP | cytosol | 2.1.1.45 | k141_76_17 | -
DTMPK: DTMP kinase | ATP + DTMP <=> ADP + DTDP | cytosol | 2.7.4.12, 2.7.4.13, 2.7.4.9 | k141_108_69 | -
NDPK4: Nucleoside-diphosphate kinase (ATP:dTDP) | ATP + DTDP <=> ADP + DTTP | cytosol | 2.7.4.6 | k141_14_34 | -
URIDK2r: Uridylate kinase (dUMP) | ATP + DUMP <=> ADP + DUDP | cytosol | 2.7.4.13, 2.7.4.4, 2.7.4.9 | k141_108_69 or k141_44_54 or k141_56_16 | -
NDPK6: Nucleoside-diphosphate kinase (ATP:dUDP) | ATP + DUDP <=> ADP + DUTP | cytosol | 2.7.4.6 | k141_14_34 | -
NDPK7: Nucleoside-diphosphate kinase (ATP:dCDP) | ATP + DCDP <=> ADP + DCTP | cytosol | 2.7.4.6 | k141_14_34 | -
NTPP3: Nucleoside triphosphate pyrophosphorylase (dctp) | DCTP + H2O => DCMP + H+ + Diphosphate | cytosol | 3.6.1.12, 3.6.1.65, 3.6.1.9 | k141_32_55 or k141_43_26 | -
CYTK2: Cytidylate kinase (dCMP) | ATP + DCMP <=> ADP + DCDP | cytosol | 2.7.4.13, 2.7.4.14, 2.7.4.25 | k141_44_54 | -
RNTR3c: Ribonucleoside-triphosphate reductase (CTP) (flavodoxin) | CTP + Flavodoxin (reduced) - obsolete => DCTP + Flavodoxin (oxidized) - obsolete + H2O | cytosol | - | k141_38_3 or (k141_38_2 and k141_38_3) | -
RNDR3: Ribonucleoside-diphosphate reductase (CDP) | CDP + Reduced thioredoxin => DCDP + H2O + Oxidized thioredoxin | cytosol | 1.17.4.1 | k141_41_31 or k141_90_61 or (k141_41_29 and k141_41_31) or (k141_41_29 and k141_41_31 and k141_41_32) | -
RNDR3b: Ribonucleoside-diphosphate reductase (CDP) (glutaredoxin) | CDP + Glutaredoxin (reduced) => DCDP + Glutaredoxin (oxidized) + H2O | cytosol | - | k141_41_29 and k141_41_31 | -
DADK: Deoxyadenylate kinase | ATP + DAMP <=> ADP + DADP | cytosol | 2.7.4.11, 2.7.4.13, 2.7.4.3 | k141_14_34 | -
NDPK8: Nucleoside-diphosphate kinase (ATP:dADP) | ATP + DADP <=> ADP + DATP | cytosol | 2.7.4.6 | k141_14_34 | -
DATPHs: DATP amine hydrolysis (spontaneous) | DATP + H2O + H+ => DITP(4-) + Ammonium | cytosol | - | none (spontaneous) | -
NTPP10: Nucleoside triphosphate pyrophosphorylase (ditp) | DITP(4-) + H2O => DIMP C10H12N4O7P + H+ + Diphosphate | cytosol | 3.6.1.-, 3.6.1.66 | k141_31_24 or k141_90_7 | -
NTD12: 5'-nucleotidase (dIMP) | DIMP C10H12N4O7P + H2O => Deoxyinosine + Phosphate | cytosol | - | - | -
PUNP6: Purine-nucleoside phosphorylase (Deoxyinosine) | Deoxyinosine + Phosphate <=> 2-Deoxy-D-ribose 1-phosphate + Hypoxanthine | cytosol | 2.4.2.1, 2.4.2.4 | - | -
TMDPP: Thymidine phosphorylase | Phosphate + Thymidine <=> 2-Deoxy-D-ribose 1-phosphate + Thymine | cytosol | 2.4.2.2, 2.4.2.4 | - | -
HXPRT: Hypoxanthine phosphoribosyltransferase (Hypoxanthine) | Hypoxanthine + 5-Phospho-alpha-D-ribose 1-diphosphate => IMP + Diphosphate | cytosol | 2.4.2.8 | k141_76_33 | -
DGUNC: Diguanylate cyclase | 2 GTP => Cyclic diguanosine monophosphate + 2 Diphosphate | cytosol | - | k141_67_11 or k141_67_17 or k141_75_36 or k141_75_37 | -
GTPH1: GTP diphosphohydrolase | GTP + 2 H2O => GMP + 2 H+ + 2 Phosphate | cytosol | 3.6.1.5 | k141_56_45 | -
GK1: Guanylate kinase (GMP:ATP) | ATP + GMP <=> ADP + GDP | cytosol | 2.7.4.8 | k141_28_29 | -
GTPHs: GTP amine hydrolysis (spontaneous) | GTP + H2O + H+ => Ammonium + XTP | cytosol | - | none (spontaneous) | -
NTPP11: Nucleoside triphosphate pyrophosphorylase (xtp) | H2O + XTP => H+ + Diphosphate + Xanthosine 5'-phosphate | cytosol | 3.6.1.-, 3.6.1.66 | k141_31_24 or k141_90_7 | -
GUAD: Guanine deaminase | Guanine + H2O + H+ => Ammonium + Xanthine | cytosol | 3.5.4.3 | k141_41_14 | -
XPPT: Xanthine phosphoribosyltransferase | 5-Phospho-alpha-D-ribose 1-diphosphate + Xanthine => Diphosphate + Xanthosine 5'-phosphate | cytosol | 2.4.2.22, 2.4.2.8 | k141_105_27 or k141_76_33 | -
GUAPRT: Guanine phosphoribosyltransferase | Guanine + 5-Phospho-alpha-D-ribose 1-diphosphate => GMP + Diphosphate | cytosol | 2.4.2.22, 2.4.2.7, 2.4.2.8 | k141_70_8 or k141_76_33 | -
INSH: Inosine hydrolase | H2O + Inosine => Hypoxanthine + D-Ribose | cytosol | 3.2.2.1, 3.2.2.2, 3.2.2.8 | k141_102_17 or k141_75_28 | -
LDGUNPD: Linear diguanylate phosphodiesterase | 5-Phosphoguanylyl(3->5)guanosine + H2O => 2 GMP + H+ | cytosol | - | - | -
NDPK1: Nucleoside-diphosphate kinase (ATP:GDP) | ATP + GDP <=> ADP + GTP | cytosol | 2.7.4.6 | k141_14_34 | -
NDPK2: Nucleoside-diphosphate kinase (ATP:UDP) | ATP + UDP <=> ADP + UTP | cytosol | 2.7.4.6 | k141_14_34 | -
NTPP8: Nucleoside triphosphate pyrophosphorylase (utp) | H2O + UTP => H+ + Diphosphate + UMP | cytosol | 3.6.1.8, 3.6.1.9 | k141_31_24 or k141_90_7 | -
RNTR4: Ribonucleoside triphosphate reductase  UTP | Reduced thioredoxin + UTP => DUTP + H2O + Oxidized thioredoxin | cytosol | 1.17.4.2 | k141_38_3 or k141_90_61 or (k141_38_2 and k141_38_3) | -
RNTR4c: Ribonucleoside-triphosphate reductase (UTP) (flavodoxin) | Flavodoxin (reduced) - obsolete + UTP => DUTP + Flavodoxin (oxidized) - obsolete + H2O | cytosol | - | k141_38_3 or (k141_38_2 and k141_38_3) | -
NNATr: Nicotinate-nucleotide adenylyltransferase | ATP + H+ + Nicotinate D-ribonucleotide <=> Deamino-NAD+ + Diphosphate | cytosol | 2.7.7.1, 2.7.7.18 | k141_46_11 | -
NTP3: Nucleoside-triphosphatase (GTP) | GTP + H2O => GDP + H+ + Phosphate | cytosol | 3.6.1.15, 3.6.1.5, 3.6.5.1, 3.6.5.2, 3.6.5.3, 3.6.5.4, 3.6.5.5, 3.6.5.6 | k141_14_20 or k141_1_25 or k141_74_13 or (k141_74_12 and k141_74_13) | -
NTPP2: Nucleoside triphosphate pyrophosphorylase (gtp) | GTP + H2O => GMP + H+ + Diphosphate | cytosol | 3.6.1.-, 3.6.1.8, 3.6.1.9 | k141_31_24 or k141_32_55 or k141_41_31 or k141_90_7 | -
NTPTP2: Nucleoside triphosphate tripolyhydrolase | GTP + H2O => Guanosine + Inorganic triphosphate | cytosol | - | k141_42_3 | -
PYK2: Pyruvate kinase(2) | H+ + Phosphoenolpyruvate + UDP => Pyruvate + UTP | cytosol | 2.7.1.40 | k141_46_51 | -
PYK3: Pyruvate kinase(3) | GDP + H+ + Phosphoenolpyruvate => GTP + Pyruvate | cytosol | 2.7.1.40 | k141_46_51 | -
RNDR1: Ribonucleoside-diphosphate reductase (ADP) | ADP + Reduced thioredoxin => DADP + H2O + Oxidized thioredoxin | cytosol | 1.17.4.1 | k141_41_31 or k141_90_61 or (k141_41_29 and k141_41_31) or (k141_41_29 and k141_41_31 and k141_41_32) | -
RNDR1b: Ribonucleoside-diphosphate reductase (ADP) (glutaredoxin) | ADP + Glutaredoxin (reduced) => DADP + Glutaredoxin (oxidized) + H2O | cytosol | - | k141_41_29 and k141_41_31 | -
RNDR2: Ribonucleoside-diphosphate reductase (GDP) | GDP + Reduced thioredoxin => DGDP + H2O + Oxidized thioredoxin | cytosol | 1.17.4.1 | k141_41_31 or k141_90_61 or (k141_41_29 and k141_41_31) or (k141_41_29 and k141_41_31 and k141_41_32) | -
DGK1: Deoxyguanylate kinase (dGMP:ATP) | ATP + DGMP <=> ADP + DGDP | cytosol | 2.7.4.12, 2.7.4.13, 2.7.4.8 | k141_28_29 | -
NDPK5: Nucleoside-diphosphate kinase (ATP:dGDP) | ATP + DGDP <=> ADP + DGTP | cytosol | 2.7.4.6 | k141_14_34 | -
NTPP1: Nucleoside triphosphate pyrophosphorylase (dgtp) | DGTP + H2O => DGMP + H+ + Diphosphate | cytosol | 3.6.1.-, 3.6.1.19, 3.6.1.9 | k141_31_24 or k141_32_55 or k141_90_7 | -
NTPTP1: Nucleoside triphosphate tripolyhydrolase | DGTP + H2O => Deoxyguanosine + Inorganic triphosphate | cytosol | 3.1.5.1 | k141_42_3 | -
RNDR2b: Ribonucleoside-diphosphate reductase (GDP) (glutaredoxin) | GDP + Glutaredoxin (reduced) => DGDP + Glutaredoxin (oxidized) + H2O | cytosol | - | k141_41_29 and k141_41_31 | -
RNDR4: Ribonucleoside-diphosphate reductase (UDP) | Reduced thioredoxin + UDP => DUDP + H2O + Oxidized thioredoxin | cytosol | 1.17.4.1 | k141_41_31 or k141_90_61 or (k141_41_29 and k141_41_31) or (k141_41_29 and k141_41_31 and k141_41_32) | -
RNDR4b: Ribonucleoside-diphosphate reductase (UDP) (glutaredoxin) | Glutaredoxin (reduced) + UDP => DUDP + Glutaredoxin (oxidized) + H2O | cytosol | - | k141_41_29 and k141_41_31 | -
RNTR1: Ribonucleoside triphosphate reductase  ATP | ATP + Reduced thioredoxin => DATP + H2O + Oxidized thioredoxin | cytosol | 1.17.4.2 | k141_38_3 or k141_90_61 or (k141_38_2 and k141_38_3) | -
RNTR1c: Ribonucleoside-triphosphate reductase (ATP) (flavodoxin) | ATP + Flavodoxin (reduced) - obsolete => DATP + Flavodoxin (oxidized) - obsolete + H2O | cytosol | - | k141_38_3 or (k141_38_2 and k141_38_3) | -
RNTR2: Ribonucleoside triphosphate reductase  GTP | GTP + Reduced thioredoxin => DGTP + H2O + Oxidized thioredoxin | cytosol | 1.17.4.2 | k141_38_3 or k141_90_61 or (k141_38_2 and k141_38_3) | -
RNTR2c: Ribonucleoside-triphosphate reductase (GTP) (flavodoxin) | Flavodoxin (reduced) - obsolete + GTP => DGTP + Flavodoxin (oxidized) - obsolete + H2O | cytosol | - | k141_38_3 or (k141_38_2 and k141_38_3) | -
TMDK1: Thymidine kinase (ATP:thymidine) | ATP + Thymidine => ADP + DTMP + H+ | cytosol | 2.7.1.145, 2.7.1.21 | k141_108_69 | -
XTSNH: Xanthosine hydrolase | H2O + Xanthosine => D-Ribose + Xanthine | cytosol | 3.2.2.1 | k141_102_17 | -

Genes: k141_14_34, k141_105_13, k141_46_52, k141_46_56, k141_70_8, k141_76_33, k141_76_5, k141_41_14, k141_53_9, k141_44_54, k141_41_18, k141_28_29, k141_67_11, k141_67_17, k141_75_36, k141_75_37, k141_108_69, k141_32_63, k141_31_24, k141_56_46, k141_90_7, k141_56_45, k141_102_17, k141_75_28, k141_46_11, k141_14_20, k141_1_25, k141_74_13, k141_74_12, k141_90_6, k141_32_55, k141_41_31, k141_43_26, k141_42_3, k141_46_51, k141_90_61, k141_41_29, k141_41_32, k141_38_3, k141_38_2, k141_76_17, k141_56_16, k141_13_37, k141_105_27